Transport, Outer Membrane Porin in an organism or community that the file does not name
Subsystem of YT_bin_37_pep (JianfengLiu1/Biohydrogen_GEMs_iMeta), a genome-scale metabolic model of an organism or community that the file does not name. It holds 27 reactions.
The model file names no subsystems; reactions are grouped by the subsystem or pathway that their identifiers have in BiGG, VMH, KEGG or MetaCyc, so a group may be only a fragment of its pathway.

reaction | equation | compartment | EC | gene rule | PMID
CO2 transport via diffusion (extracellular to periplasm) | CO2 [extracellular space] <=> CO2 [periplasm] | several | - | none (spontaneous) | -
Hydrogen peroxide transport via diffusion (external) | Hydrogen peroxide [extracellular space] <=> Hydrogen peroxide [periplasm] | several | - | none (spontaneous) | -
H2O transport via diffusion (extracellular to periplasm) | H2O [extracellular space] <=> H2O [periplasm] | several | - | none (spontaneous) | -
Methanol transport via diffusion (extracellular to periplasm) | Methanol [extracellular space] <=> Methanol [periplasm] | several | - | none (spontaneous) | -
Ammonia transport via diffusion (extracellular to periplasm) | Ammonium [extracellular space] <=> Ammonium [periplasm] | several | - | none (spontaneous) | -
Oxygen transport via diffusion (extracellular to periplasm) | O2 [extracellular space] <=> O2 [periplasm] | several | - | none (spontaneous) | -
Boundary reactions, extracellular space, both ways: Meso-2,6-Diaminoheptanedioate; L-alanine-D-glutamate-meso-2,6-diaminoheptanedioate; D-Alanyl-D-alanine; L-Alanine; N-Acetyl-D-glucosamine(anhydrous)N-Acetylmuramic acid; Cadmium; Co2+; Sn-Glycero-3-phosphocholine; Sn-Glycero-3-phosphoethanolamine; Glycerophosphoglycerol; Sn-Glycero-3-phospho-1-inositol; Glycerophosphoserine; Glycerol 2-phosphate; Nitrous oxide; Nitrite; Putrescine; Quinate; D-Ribose; L-Threonine; L-Valine; D-Xylose.